AGORA2 Bacillus cereus VD140: Lipopolysaccharide biosynthesis
Organism: Bacillus cereus VD140
3 reactions and 4 genes.

1. D-glycero-D-manno-heptose 1,7-bisphosphate phosphatase (GMHEPPA), EC 3.1.3.82, 3.1.3.83
   D-Glycero-D-manno-heptose 1,7-bisphosphate + Water → D-Glycero-D-manno-heptose 1-phosphate + hydrogenphosphate  (cytosol)
   Genes: IIY_RS09455

2. 3-deoxy-manno-octulosonate cytidylyltransferase (KDOCT2), EC 2.7.7.38
   CTP + 3-Deoxy-D-manno-2-octulosonate → CMP-3-deoxy-D-manno-octulosonate + Diphosphate  (cytosol)
   Genes: IIY_RS19230 or WP_000813592.1

3. dTDP-4-dehydrorhamnose reductase, reversible (TDPDRRr), EC 1.1.1.133
   dTDP-4-dehydro-6-deoxy-L-mannose(2-) + proton + Nicotinamide adenine dinucleotide phosphate - reduced ⇌ dTDP-L-rhamnose + Nicotinamide adenine dinucleotide phosphate  (cytosol)
   Genes: IIY_RS04920 or IIY_RS04920

Genes: IIY_RS09455, IIY_RS19230, WP_000813592.1, IIY_RS04920